removalofsuperoxideradicals in an organism or community that the file does not name
Subsystem of PlantCoreMetabolism v1.3.0 (cropsinsilico/tissue-specific-FBA-models), a genome-scale metabolic model of an organism or community that the file does not name. It holds 3 reactions and 17 genes.

1. CATAL-RXN:Catalase, EC 1.11.1.6
   2 HYDROGEN-PEROXIDE → OXYGEN-MOLECULE + 2 H2O  (peroxisome)
   Genes: Glyma.04G017500 or Glyma.14G223500 or Glyma.06G017900 or Glyma.17G261700

2. SUPEROX-DISMUT-RXN:Superoxide dismutase, EC 1.15.1.1
   2 H+ + 2 SUPER-OXIDE → HYDROGEN-PEROXIDE + OXYGEN-MOLECULE  (plastid)
   Genes: Glyma.20G196900 or Glyma.12G178800 or Glyma.19G240400 or Glyma.02G087700 or Glyma.20G050800 or Glyma.06G144500 or Glyma.03G242900 or Glyma.12G081300 or Glyma.04G221300 or Glyma.10G117100 or Glyma.10G193500 or Glyma.11G192700 or Glyma.16G153900

3. SUPEROX-DISMUT-RXN:Superoxide dismutase, EC 1.15.1.1
   2 SUPER-OXIDE + 2 H+ → HYDROGEN-PEROXIDE + OXYGEN-MOLECULE  (cytoplasm)
   Genes: Glyma.20G196900 or Glyma.12G178800 or Glyma.19G240400 or Glyma.02G087700 or Glyma.20G050800 or Glyma.06G144500 or Glyma.03G242900 or Glyma.12G081300 or Glyma.04G221300 or Glyma.10G117100 or Glyma.10G193500 or Glyma.11G192700 or Glyma.16G153900

Genes: Glyma.04G017500, Glyma.14G223500, Glyma.06G017900, Glyma.17G261700, Glyma.20G196900, Glyma.12G178800, Glyma.19G240400, Glyma.02G087700, Glyma.20G050800, Glyma.06G144500, Glyma.03G242900, Glyma.12G081300, Glyma.04G221300, Glyma.10G117100, Glyma.10G193500, Glyma.11G192700, Glyma.16G153900